One subsystem of filtered-Reactions.tbl (DriesClose/Validation-PaRMMoSaHN), a genome-scale metabolic model of an organism or community that the file does not name: 11 reactions and 4 genes.

- 3-Phospho-D-erythronate <=> H2O + Phosphoenol-4-deoxy-3-tetrulosonate in the cytosol. 3-Phospho-D-erythronate hydro-lyase (EC 4.2.1.11), encoded by MAHDIM_02005 or MAHDIM_03710.
- ATP + Glycerate => H+ + ADP + 2-Phospho-D-glycerate in the cytosol. ATP:(R)-glycerate 2-phosphotransferase (EC 2.7.1.31), encoded by MAHDIM_05030.
- 2-Phospho-D-glycerate <=> H2O + Phosphoenolpyruvate in the cytosol. 2-phospho-D-glycerate hydro-lyase (phosphoenolpyruvate-forming) (EC 4.2.1.11), encoded by MAHDIM_02005 or MAHDIM_03710.
- H+ + ADP + Phosphoenolpyruvate => Pyruvate + ATP in the cytosol. ATP:pyruvate 2-O-phosphotransferase (EC 2.7.1.40), encoded by MAHDIM_07585.
- H+ + Phosphoenolpyruvate + GDP => Pyruvate + GTP in the cytosol. GTP:pyruvate 2-O-phosphotransferase (EC 2.7.1.40), encoded by MAHDIM_07585.
- H+ + Phosphoenolpyruvate + CDP => Pyruvate + CTP in the cytosol. CTP:pyruvate 2-O-phosphotransferase (EC 2.7.1.40), encoded by MAHDIM_07585.
- H+ + UDP + Phosphoenolpyruvate => Pyruvate + UTP in the cytosol. UTP:pyruvate 2-O-phosphotransferase (EC 2.7.1.40), encoded by MAHDIM_07585.
- H+ + Phosphoenolpyruvate + IDP => Pyruvate + ITP in the cytosol. ITP:pyruvate 2-O-phosphotransferase (EC 2.7.1.40), encoded by MAHDIM_07585.
- H+ + Phosphoenolpyruvate + dADP => Pyruvate + dATP in the cytosol. dATP:pyruvate 2-O-phosphotransferase (EC 2.7.1.40), encoded by MAHDIM_07585.
- H+ + Phosphoenolpyruvate + dGDP => Pyruvate + dGTP in the cytosol. dGTP:pyruvate 2-O-phosphotransferase (EC 2.7.1.40), encoded by MAHDIM_07585.
- H+ + Phosphoenolpyruvate + NDP => Pyruvate + NTP in the cytosol. NTP:pyruvate O2-phosphotransferase (EC 2.7.1.40), encoded by MAHDIM_07585.

Subsystem: Entner-Doudoroff pathway II (non-phosphorylative)